# Cardiolipin Biosynthesis CL(11:0/14:0/17:0/a-17:0) (PW185709)

Organism: Homo sapiens
Category: Metabolic

## Description
Cardiolipin (CL) is an important component of the inner mitochondrial membrane where it constitutes about 20% of the total lipid composition. It is essential for the optimal function of numerous enzymes that are involved in mitochondrial energy metabolism (Wikipedia). Cardiolipin biosynthesis occurs mainly in the mitochondria, but there also exists an alternative synthesis route for CDP-diacylglycerol that takes place in the endoplasmic reticulum. This second route may supplement this pathway. All membrane-localized enzymes are coloured dark green in the image. First, dihydroxyacetone phosphate (or glycerone phosphate) from glycolysis is used by the cytosolic enzyme glycerol-3-phosphate dehydrogenase [NAD(+)] to synthesize sn-glycerol 3-phosphate. Second, the mitochondrial outer membrane enzyme glycerol-3-phosphate acyltransferase esterifies an acyl-group to the sn-1 position of sn-glycerol 3-phosphate to form 1-acyl-sn-glycerol 3-phosphate (lysophosphatidic acid or LPA). Third, the enzyme 1-acyl-sn-glycerol-3-phosphate acyltransferase converts LPA into phosphatidic acid (PA or 1,2-diacyl-sn-glycerol 3-phosphate) by esterifying an acyl-group to the sn-2 position of the glycerol backbone. PA is then transferred to the inner mitochondrial membrane to continue cardiolipin synthesis. Fourth, magnesium-dependent phosphatidate cytidylyltransferase catalyzes the conversion of PA into CDP-diacylglycerol. Fifth, CDP-diacylglycerol--glycerol-3-phosphate 3-phosphatidyltransferase synthesizes phosphatidylglycerophosphate (PGP). Sixth, phosphatidylglycerophosphatase and protein-tyrosine phosphatase dephosphorylates PGP to form phosphatidylglycerol (PG). Last, cardiolipin synthase catalyzes the synthesis of cardiolipin by transferring a phosphatidyl group from a second CDP-diacylglycerol to PG. It requires a divalent metal cation cofactor.

## References
PMID 16678169, PMID 21173190, PMID 22409430, PMID 18238778, PMID 16460752